Path2Models BMID000000142379: Tetracycline biosynthesis
Organism: Pan paniscus
1 reaction and 2 genes.
The model assigns no subsystems; reactions are grouped by the KEGG pathway of their KEGG reaction, so a group may be only a fragment of its pathway. Arrows are two-way because the pipeline did not curate directions.

reaction | equation | compartment | EC | gene rule | PMID
MNXR358_i: Acetyl-CoA:carbon-dioxide ligase (ADP-forming) | H(+) + malonyl-CoA(5-) + ADP + phosphate <=> acetyl-CoA(4-) + ATP + bicarbonate | intracellular | 6.4.1.2 | ACACA or ACACB | -

Genes: ACACA, ACACB